SRR22360839_bin.3 (ParkinsonLab/Chicken_microbiome): pectin degradation II
Organism: an organism or community that the file does not name
4 reactions and 1 gene.

1. D-glucuronate aldose-ketose-isomerase, EC 5.3.1.12
   Glucuronate ⇌ D-Fructuronate  (cytosol)
   Genes: k141_112661_1423_23

2. D-glucuronate aldose-ketose-isomerase, EC 5.3.1.12
   beta-D-Glucuronic acid ⇌ D-Fructuronate  (cytosol)
   Genes: k141_112661_1423_23

3. D-Galacturonate aldose-ketose-isomerase, EC 5.3.1.12
   D-Galacturonate ⇌ D-Tagaturonate  (cytosol)
   Genes: k141_112661_1423_23

4. D-Galacturonate aldose-ketose-isomerase, EC 5.3.1.12
   galacturonate ⇌ D-Tagaturonate  (cytosol)
   Genes: k141_112661_1423_23